A KEGG organism pathway
Organism: Ehrlichia ruminantium Gardel (Prokaryotes > Bacteria > Alphaproteobacteria > Ehrlichia)
The steps and any description are KEGG's general ones. This genome's genes are matched to them by orthology.

## Interactions and regulation (reference wiring, genes placed by orthology)
* Key: -> activation, -| inhibition, => induced expression, =| repressed expression, --- binding, -+- dissociation, ..> indirect effect, -/- lost interaction, ... state change.
* Orthophosphate is linked to the complex of pstB + pstA + ERGA_CDS_01410 [pstC] + sphX (relation type not given)
* Fe3+ is linked to the complex of potA + ERGA_CDS_01500 [afuB] + fpb (relation type not given)
* Lipoprotein is linked to the complex of lolD + lolC (relation type not given)
* Heme is linked to the complex of ccmA + ccmb + ccmC (relation type not given)
* Phospholipid is linked to the complex of mkl + ERGA_CDS_00470 [mlaE] + ERGA_CDS_00360 [mlaC] + ERGA_CDS_01180 [mlaD] (relation type not given)
* Zinc cation is linked to the complex of znuC + znuB + znuA (relation type not given)

## Genes
* fpb (ERGA_CDS_01230): Possible major ferric iron binding protein precursor [K02012]
* ERGA_CDS_01500: Putative Iron(III)-transport system permease protein fbpB 2 [K02011]
* potA (ERGA_CDS_02550): Spermidine/putrescine transport ATP-binding protein potA [K02010; EC 7.2.2.7]
* ERGA_CDS_00360: Hypothetical protein [K07323]
* ERGA_CDS_01180: ABC transporter substrate binding protein [K02067]
* ERGA_CDS_00470: Conserved hypothetical protein [K02066]
* mkl (ERGA_CDS_00480): Putative ribonucleotide transport ATP-binding protein MKL [K02065]
* sphX (ERGA_CDS_01460): Putative protein sphX precursor [K02040]
* ERGA_CDS_01410: Probable ABC transporter permease protein yqgH [K02037]
* pstA (ERGA_CDS_05430): Phosphate transport system permease protein pstA [K02038]
* pstB (ERGA_CDS_05960): Phosphate import ATP-binding protein pstB (ABC phosphate transporter) [K02036; EC 7.3.2.1]
* znuA (ERGA_CDS_02580): High-affinity zinc uptake system protein znuA [K09815]
* znuB (ERGA_CDS_05210): High-affinity zinc uptake system membrane protein znuB [K09816]
* znuC (ERGA_CDS_02590): High-affinity zinc uptake system ATP-binding protein znuC [K09817; EC 7.2.2.20]
* lolC (ERGA_CDS_00790): Lipoprotein releasing system transmembrane protein lolC [K09808]
* lolD (ERGA_CDS_01120): Lipoprotein releasing system (ABC transporter) ATP-binding protein lolD [K09810; EC 7.6.2.-]
* ccmC (ERGA_CDS_07000): Heme exporter protein C [K02195]
* ccmb (ERGA_CDS_00340): Heme exporter protein B [K02194]
* ccmA (ERGA_CDS_07320): Heme exporter protein A [K02193; EC 7.6.2.5]
* aprD (ERGA_CDS_06490): Alkaline protease secretion ATP-binding protein AprD [K12536]

Name of this pathway: ABC transporters - Ehrlichia ruminantium Gardel
KEGG pathway erg02010
Class: Environmental Information Processing > Membrane transport
